Heme synthesis in Ruminococcus sp 5 1 39BFAA
Subsystem of AGORA2 Ruminococcus sp 5 1 39BFAA, a genome-scale metabolic model of Ruminococcus sp 5 1 39BFAA, version 2.01. It holds 6 reactions and 6 genes.

- Coproporphyrinogen III + 2 H+ + O2 => 2 CO2 + 2 H2O + Protoporphyrinogen IX in the cytosol. Coproporphyrinogen Oxidase (O2 Required) (EC 1.3.3.3), encoded by 457412.4.peg.2088.
- L-Glutamate 1-semialdehyde <=> 5-Amino-4-oxopentanoate in the cytosol. glutamate-1-semialdehyde aminotransferase (EC 5.4.3.8), encoded by 457412.4.peg.1185.
- 2 5-Amino-4-oxopentanoate => 2 H2O + H+ + Porphobilinogen in the cytosol. Porphobilinogen Synthase (EC 4.2.1.24), encoded by 457412.4.peg.1186.
- H2O + 4 Porphobilinogen => Hydroxymethylbilane + 4 Ammonium in the cytosol. Hydroxymethylbilane Synthase (EC 2.5.1.61, 4.3.1.8), encoded by 457412.4.peg.1188.
- Hydroxymethylbilane => H2O + Uroporphyrinogen III in the cytosol. Uroporphyrinogen-Iii Synthase (EC 4.2.1.75), encoded by 457412.4.peg.1187.
- Farnesyl diphosphate + H2O + Protoheme => Heme O + Diphosphate in the cytosol. Heme O synthase (EC 2.5.1.-), encoded by 457412.4.peg.2542.

Genes: 457412.4.peg.2088, 457412.4.peg.1185, 457412.4.peg.2542, 457412.4.peg.1188, 457412.4.peg.1186, 457412.4.peg.1187